1-Acyl-sn-glycero-3-phosphoglycerol (N-C16:0) metabolism (SMP0700607)

Organism: Cloacibacillus evryensis
Category: Metabolite Pathway / Metabolic
Propagated by homology from SMP0653502

Description
The metabolism of 1-Acyl-sn-glycero-3-phosphoethanolamine compounds represents a tightly coordinated sequence of biosynthetic and degradative processes that connect lipid metabolism with central carbon pathways such as glycolysis. The pathway typically begins with the formation of glycerol 3-phosphate, generated through the NADPH-dependent reduction of dihydroxyacetone phosphate (DHAP) by glycerol-3-phosphate dehydrogenase, linking the lipid pathway to glycolytic intermediates. This glycerol 3-phosphate then serves as a foundational scaffold for phospholipid biosynthesis. In the first acylation step, glycerol-3-phosphate acyltransferase transfers an acyl group from a corresponding acyl-CoA (such as lauroyl-, myristoyl-, or palmitoyl-CoA) to the sn-1 position, producing a lysophosphatidic acid (LysoPA) species. A second acyl chain, typically unsaturated, is added at the sn-2 position by 1-acylglycerol-3-phosphate O-acyltransferase, forming a fully acylated phosphatidic acid (PA). This PA is then activated by CDP-diglyceride synthetase using cytidine triphosphate (CTP) to yield CDP-diacylglycerol (CDP-DG), a key intermediate in the biosynthesis of phospholipids. Through the action of phosphatidylserine synthase, L-serine is incorporated to form phosphatidylserine (PS), which is subsequently decarboxylated by phosphatidylserine decarboxylase to produce phosphatidylethanolamine (PE). This PE can then undergo N-acylation of its ethanolamine headgroup, catalyzed by phospholipase A1, which transfers an additional acyl group (often saturated) from an acyl-CoA to form 1-Acyl-sn-glycero-3-phosphoethanolamine (N-acyl-PE). At this point, the N-acyl-PE molecule may function as a membrane-associated signaling or structural lipid. However, it can also be routed back into central metabolism. Glycerophosphoryl diester phosphodiesterase hydrolyzes the compound to yield 1-acyl-sn-glycerol 3-phosphate, ethanolamine, and a proton. The liberated ethanolamine is further catabolized by ethanolamine ammonia-lyase, which converts it into acetaldehyde and ammonia. Acetaldehyde is then oxidized by acetaldehyde dehydrogenase in the presence of NAD⁺ and Coenzyme A to form acetyl-CoA, a core metabolic intermediate that feeds directly into the TCA cycle or glycolysis via the acetyl-CoA.